Organism: Rattus norvegicus
Category: Metabolic

Description:
A triglyceride (TG, triacylglycerol, TAG, or triacylglyceride) is an ester derived from glycerol and three fatty acids. Triglycerides are the main constituents of body fat in humans and other animals, as well as vegetable fat. They are also present in the blood to enable the bidirectional transference of adipose fat and blood glucose from the liver, and are a major component of human skin oils (Wikipedia). De novo biosynthesis of triglycerides is also known as the phosphatidic acid pathway, and it is mainly associated with the liver and adipose tissue. All membrane-localized enzymes are coloured dark green in the image. First, dihydroxyacetone phosphate (or glycerone phosphate) from glycolysis is used by the cytosolic enzyme glycerol-3-phosphate dehydrogenase [NAD(+)] to synthesize sn-glycerol 3-phosphate. Second, the mitochondrial outer membrane enzyme glycerol-3-phosphate acyltransferase esterifies an acyl-group to the sn-1 position of sn-glycerol 3-phosphate to form 1-acyl-sn-glycerol 3-phosphate (lysophosphatidic acid or LPA). The next three steps are localized to the endoplasmic reticulum membrane. The enzyme 1-acyl-sn-glycerol-3-phosphate acyltransferase converts LPA into phosphatidic acid (1,2-diacyl-sn-glycerol 3-phosphate) by esterifying an acyl-group to the sn-2 position of the glycerol backbone. Next, magnesium-dependent phosphatidate phosphatase catalyzes the conversion of phosphatidic acid into diacylglycerol. Last, the enzyme diacylglycerol O-acyltransferase synthesizes triacylglycerol from diacylglycerol and a fatty acyl-CoA.

Proteins:
Glycerol-3-phosphate dehydrogenase [NAD(+)] (Gpd1l, D3ZAP9); Glycerol-3-phosphate acyltransferase 2, mitochondrial (Gpat2, D3ZI76); 1-acylglycerol-3-phosphate O-acyltransferase 1; Lipin 2; Diacylglycerol O-acyltransferase 1 (Dgat1, Q9ERM3)

Metabolites:
Coenzyme A; DG(14:0/18:4(6Z,9Z,12Z,15Z)/0:0); Dihydroxyacetone phosphate; Glycerol 3-phosphate; Hydrogen Ion; LPA(14:0/0:0); NAD; NADH; Osbondoyl-CoA; PA(14:0/18:4(6Z,9Z,12Z,15Z)); Phosphate; Stearidonoyl-CoA; TG(14:0/18:4(6Z,9Z,12Z,15Z)/22:5(4Z,7Z,10Z,13Z,16Z)); Tetradecanoyl-CoA; Water

Steps:
1. NADH + Dihydroxyacetone phosphate + Hydrogen Ion => NAD + Glycerol 3-phosphate; enzyme: Glycerol-3-phosphate dehydrogenase [NAD(+)], cytoplasmic (Gpd1l)
2. Tetradecanoyl-CoA + Glycerol 3-phosphate => Coenzyme A + LPA(14:0/0:0); enzyme: Glycerol-3-phosphate acyltransferase 2, mitochondrial (Gpat2)
3. Transport: LPA(14:0/0:0) [Mitochondrial Outer Membrane] => LPA(14:0/0:0) [Endoplasmic Reticulum Membrane]
4. LPA(14:0/0:0) + Stearidonoyl-CoA => Coenzyme A + PA(14:0/18:4(6Z,9Z,12Z,15Z)); enzyme: 1-acylglycerol-3-phosphate O-acyltransferase 1
5. PA(14:0/18:4(6Z,9Z,12Z,15Z)) + Water => Phosphate + DG(14:0/18:4(6Z,9Z,12Z,15Z)/0:0); enzyme: Lipin 2
6. Osbondoyl-CoA + DG(14:0/18:4(6Z,9Z,12Z,15Z)/0:0) => Coenzyme A + TG(14:0/18:4(6Z,9Z,12Z,15Z)/22:5(4Z,7Z,10Z,13Z,16Z)); enzyme: Diacylglycerol O-acyltransferase (Dgat1)

Linked pathways:
Glycolysis via Dihydroxyacetone phosphate

Pathway: De Novo Triacylglycerol Biosynthesis TG(14:0/18:4(6Z,9Z,12Z,15Z)/22:5(4Z,7Z,10Z,13Z,16Z)) (SMP0088192, PW089211)